One subsystem of AGORA2 Peptoniphilus nov ERR2221395, a genome-scale metabolic model of Peptoniphilus nov ERR2221395, version 2.01: 14 reactions and 12 genes.
Reactions are grouped by the subsystem they have in other AGORA2 strains.

reaction | equation | compartment | EC | gene rule | PMID
L-aspartate oxidase | L-aspartate + NAD+ → 2 H+ + Iminoaspartate + NADH | cytoplasm | 1.4.3.16 | ERR2221395.contigs.RAST.CDS.244 | -
quinolinate synthase | Dihydroxyacetone phosphate + Iminoaspartate → 2 H2O + phosphate + quinolinate(2-) | cytoplasm | 4.1.99.- | ERR2221395.contigs.RAST.CDS.247 | -
Nicotinate-Nucleotide Diphosphorylase (Carboxylating) | 2 H+ + 5-Phospho-alpha-D-ribose 1-diphosphate + quinolinate(2-) → CO2 + Nicotinate D-ribonucleotide + Diphosphate | cytoplasm | 2.4.2.19 | ERR2221395.contigs.RAST.CDS.246 | -
Nicotinate-Nucleotide Adenylyltransferase | ATP + H+ + Nicotinate D-ribonucleotide → Deamino-NAD+ + Diphosphate | cytoplasm | 2.7.7.1, 2.7.7.18 | ERR2221395.contigs.RAST.CDS.412 | -
NAD synthase (nh3) | ATP + Deamino-NAD+ + Ammonium → AMP + H+ + NAD+ + Diphosphate | cytoplasm | 6.3.1.5, 6.3.5.1 | ERR2221395.contigs.RAST.CDS.1608 | -
Nicotinate-nucleotide dimethylbenzimidazole phosphoribosyltransferase | 5,6-Dimethylbenzimidazole + Nicotinate D-ribonucleotide → N1-(5-Phospho-alpha-D-ribosyl)-5,6-dimethylbenzimidazole + H+ + Nicotinate | cytoplasm | 2.4.2.21 | ERR2221395.contigs.RAST.CDS.1596 | -
NAPRTase | H+ + Nicotinate + 5-Phospho-alpha-D-ribose 1-diphosphate → Nicotinate D-ribonucleotide + Diphosphate | cytoplasm | 2.4.2.11 | ERR2221395.contigs.RAST.CDS.293 | -
Nicotinate D-Ribonucleotide Phosphohydrolase | H2O + Nicotinate D-ribonucleotide → Nicotinate D-ribonucleoside + phosphate | cytoplasm | 3.1.3.-, 3.1.3.5 | ERR2221395.contigs.RAST.CDS.1915 | -
nucleotide phosphatase | H+ + Nicotinate + alpha-D-Ribose 1-phosphate ⇌ Nicotinate D-ribonucleoside + phosphate | cytoplasm | 2.4.2.1 | ERR2221395.contigs.RAST.CDS.1673 or ERR2221395.contigs.RAST.CDS.44 | -
L-aspartate:nad[c]P+ oxidoreductase (deaminating) | L-aspartate + NADP+ → 2 H+ + Iminoaspartate + NADPH | cytoplasm | 1.4.1.21 | ERR2221395.contigs.RAST.CDS.244 | -
NAD Kinase | ATP + NAD+ → ADP + H+ + NADP+ | cytoplasm | 2.7.1.23 | ERR2221395.contigs.RAST.CDS.1003 | -
NAD kinase (dTTP) | dTTP + NAD+ → dTDP + H+ + NADP+ | cytoplasm | 2.7.1.23 | ERR2221395.contigs.RAST.CDS.1003 | -
Purine-Nucleoside Phosphorylase | phosphate + N-Ribosylnicotinamide ⇌ H+ + Nicotinamide + alpha-D-Ribose 1-phosphate | cytoplasm | 2.4.2.-, 2.4.2.1 | ERR2221395.contigs.RAST.CDS.44 or ERR2221395.contigs.RAST.CDS.1673 | -
nicotinamidase | H2O + Nicotinamide → Nicotinate + Ammonium | cytoplasm | 3.5.1.19 | ERR2221395.contigs.RAST.CDS.41 | -

Subsystem: NAD metabolism